Pathway: Biosynthesis of secondary metabolites - Marivita sp. tig00000067 (part 2 of 3)
KEGG pathway matg01110
Organism: Marivita sp. tig00000067 (Prokaryotes > Bacteria > Alphaproteobacteria > Marivita)
Derived from the reference map by orthology, which does not show that the pathway is active here.

Ornithine-ammonia cycle (module M00978, partly present):
(2) L-Glutamine <=> Carbamoyl phosphate. 2 ATP + L-Glutamine + HCO3- + H2O <=> 2 ADP + Orthophosphate + L-Glutamate + Carbamoyl phosphate (R00575, EC 6.3.5.5). Catalysed by carbamoyl-phosphate synthase large subunit: carB (ACMVPR_16765); carbamoyl-phosphate synthase small subunit: carA (ACMVPR_10740).
(3) Carbamoyl phosphate <=> L-Citrulline. Carbamoyl phosphate + L-Ornithine <=> Orthophosphate + L-Citrulline (R01398, EC 2.1.3.3). Catalysed by ornithine carbamoyltransferase: argF (ACMVPR_08190), argF (ACMVPR_13720).
(4) L-Citrulline <=> N-(L-Arginino)succinate. ATP + L-Citrulline + L-Aspartate <=> AMP + Diphosphate + N-(L-Arginino)succinate (R01954, EC 6.3.4.5). Catalysed by argininosuccinate synthase: ACMVPR_17425.
(5) N-(L-Arginino)succinate <=> L-Arginine. N-(L-Arginino)succinate <=> Fumarate + L-Arginine (R01086, EC 4.3.2.1). Catalysed by argininosuccinate lyase: argH (ACMVPR_17060), argH (ACMVPR_18065).
(6) L-Arginine <=> CO2 + Ammonia. Reaction R13308. No gene is listed for this step.

Trehalose biosynthesis, D-glucose-1P => trehalose (module M00565, partly present):
(1) D-Glucose 1-phosphate <=> ADP-glucose. ATP + D-Glucose 1-phosphate <=> Diphosphate + ADP-glucose (R00948, EC 2.7.7.27). Catalysed by glucose-1-phosphate adenylyltransferase: glgC (ACMVPR_20420).
(2) ADP-glucose <=> Amylose. ADP-glucose + Amylose <=> ADP + Amylose (R02421, EC 2.4.1.21). Catalysed by starch synthase: glgA (ACMVPR_20415).
(3) Amylose <=> Starch (R02110, EC 2.4.1.18). Catalysed by 1,4-alpha-glucan branching enzyme: glgB (ACMVPR_20425).
(4) Starch <=> Maltodextrin. Starch + n H2O <=> (n+1) Maltodextrin (R11261, EC 3.2.1.68). Catalysed by isoamylase: glgX (ACMVPR_20410).
(5) Maltodextrin <=> 1-alpha-D-[(1->4)-alpha-D-Glucosyl](n-1)-alpha-D-glucopyranoside. Reaction R01824. No gene is listed for this step.
(6) 1-alpha-D-[(1->4)-alpha-D-Glucosyl](n-1)-alpha-D-glucopyranoside <=> alpha,alpha-Trehalose. Reaction R11256. No gene is listed for this step.

Phenylalanine biosynthesis, chorismate => phenylpyruvate => phenylalanine (module M00024, partly present):
(1) Chorismate <=> Prephenate (R01715, EC 5.4.99.5). Catalysed by chorismate mutase: ACMVPR_20055.
(2) Prephenate <=> Phenylpyruvate. Prephenate <=> Phenylpyruvate + H2O + CO2 (R01373, EC 4.2.1.51, 4.2.1.91). Catalysed by cyclohexadienyl dehydratase: ACMVPR_13175; prephenate dehydratase: ACMVPR_13770.
(3) Phenylpyruvate <=> L-Phenylalanine. L-Phenylalanine + 2-Oxoglutarate <=> Phenylpyruvate + L-Glutamate (R00694, EC 2.6.1.1, 2.6.1.9). Catalysed by aspartate aminotransferase: ACMVPR_21830; aspartate aminotransferase: ACMVPR_18765; histidinol-phosphate aminotransferase: ACMVPR_00810, hisC.

Glyoxylate cycle (module M00012, partly present):
(1) Acetyl-CoA + Oxaloacetate <=> Citrate. Citrate + CoA <=> Acetyl-CoA + H2O + Oxaloacetate (R00351, EC 2.3.3.1, 2.3.3.5). Catalysed by citrate synthase: gltA (ACMVPR_07610); 2-methylcitrate synthase: ACMVPR_18380.
(2) Citrate <=> cis-Aconitate. Reaction R01325. No gene is listed for this step.
(3) cis-Aconitate <=> Isocitrate. Reaction R01900. No gene is listed for this step.
(4) Isocitrate <=> Glyoxylate. Reaction R00479. No gene is listed for this step.
(5) Acetyl-CoA + Glyoxylate <=> (S)-Malate. (S)-Malate + CoA <=> Acetyl-CoA + H2O + Glyoxylate (R00472, EC 2.3.3.9). Catalysed by malate synthase: ACMVPR_02475.
(6) (S)-Malate <=> Oxaloacetate. (S)-Malate + NAD+ <=> Oxaloacetate + NADH + H+ (R00342, EC 1.1.1.37). Catalysed by malate dehydrogenase: mdh (ACMVPR_20515).

Pantothenate biosynthesis, valine/L-aspartate => pantothenate (module M00119, partly present):
(1) L-Valine <=> 3-Methyl-2-oxobutanoic acid. Reaction R01214 (ACMVPR_09815, ACMVPR_12565, ACMVPR_14090, ACMVPR_14540), as in step 5 of module M00019.
(2) 3-Methyl-2-oxobutanoic acid <=> 2-Dehydropantoate. 5,10-Methylenetetrahydrofolate + 3-Methyl-2-oxobutanoic acid + H2O <=> Tetrahydrofolate + 2-Dehydropantoate (R01226, EC 2.1.2.11). Catalysed by 3-methyl-2-oxobutanoate hydroxymethyltransferase: ACMVPR_10190.
(3) 2-Dehydropantoate <=> (R)-Pantoate. (R)-Pantoate + NADP+ <=> 2-Dehydropantoate + NADPH + H+ (R02472, EC 1.1.1.169). Catalysed by 2-dehydropantoate 2-reductase: ACMVPR_00510, ACMVPR_02275, ACMVPR_12440.
(4) New starting compound: L-Aspartate <=> beta-Alanine. Reaction R00489. No gene is listed for this step.
(5) (R)-Pantoate + beta-Alanine <=> Pantothenate. Reaction R02473. No gene is listed for this step.

Further reactions:
- Acetyl-CoA <=> Acetoacetyl-CoA. 2 Acetyl-CoA <=> CoA + Acetoacetyl-CoA (R00238, EC 2.3.1.9). Catalysed by acetyl-CoA C-acetyltransferase: bktB (ACMVPR_08325), ACMVPR_11895, ACMVPR_15905, ACMVPR_16130, ACMVPR_16985.
- 5-Methylphenazine-1-carboxylate <=> Pyocyanine. 5-Methylphenazine-1-carboxylate + NADH + Oxygen <=> Pyocyanine + NAD+ + CO2 + H2O (R11346, EC 1.14.13.218). Catalysed by 5-methylphenazine-1-carboxylate 1-monooxygenase: ACMVPR_10255, ACMVPR_15495.
- (1R,6R)-6-Hydroxy-2-succinylcyclohexa-2,4-diene-1-carboxylate <=> 2-Succinylbenzoate. 2-Succinylbenzoate + H2O <=> (1R,6R)-6-Hydroxy-2-succinylcyclohexa-2,4-diene-1-carboxylate (R04031, EC 4.2.1.113). Catalysed by o-succinylbenzoate synthase: menC (ACMVPR_03080).
- 2-Phosphoglycolate <=> Glycolate. 2-Phosphoglycolate + H2O <=> Glycolate + Orthophosphate (R01334, EC 3.1.3.18). Catalysed by phosphoglycolate phosphatase: ACMVPR_04145, gph (ACMVPR_04365), ACMVPR_13055, ACMVPR_21000.
- Glycolate + Oxygen <=> Glyoxylate + Hydrogen peroxide (R00475, EC 1.1.3.15). Catalysed by glycolate dehydrogenase FAD-linked subunit: ACMVPR_18545; glycolate dehydrogenase FAD-binding subunit: ACMVPR_18540; glycolate dehydrogenase iron-sulfur subunit: glcF (ACMVPR_18535).
- Glyoxylate + L-Glutamate <=> 2-Oxoglutarate + Glycine. Glycine + 2-Oxoglutarate <=> Glyoxylate + L-Glutamate (R00372, EC 2.6.1.44). Catalysed by alanine-glyoxylate transaminase / serine-glyoxylate transaminase / serine-pyruvate transaminase: ACMVPR_00800.
- Glycine <=> L-Serine. 5,10-Methylenetetrahydrofolate + Glycine + H2O <=> Tetrahydrofolate + L-Serine (R00945, EC 2.1.2.1). Catalysed by glycine hydroxymethyltransferase: glyA (ACMVPR_13445).
- L-Serine + Glyoxylate <=> Hydroxypyruvate + Glycine (R00588, EC 2.6.1.45). Catalysed by alanine-glyoxylate transaminase / serine-glyoxylate transaminase / serine-pyruvate transaminase: ACMVPR_00800.
- Hydroxypyruvate <=> D-Glycerate. D-Glycerate + NAD+ <=> Hydroxypyruvate + NADH + H+ (R01388, EC 1.1.1.26, 1.1.1.81). Catalysed by glyoxylate reductase: ACMVPR_00205; glyoxylate/hydroxypyruvate reductase: ACMVPR_20675.
- Hydroxypyruvate <=> D-Glycerate. D-Glycerate + NADP+ <=> Hydroxypyruvate + NADPH + H+ (R01392, EC 1.1.1.79, 1.1.1.81). Catalysed by glyoxylate/hydroxypyruvate reductase: ACMVPR_20675.
- Glycine <=> Ammonia. Glycine + Tetrahydrofolate + NAD+ <=> 5,10-Methylenetetrahydrofolate + Ammonia + CO2 + NADH + H+ (R01221, EC 1.4.1.27). Catalysed by glycine cleavage system P protein (glycine dehydrogenase): gcvP (ACMVPR_13370); dihydrolipoyl dehydrogenase: lpdA (ACMVPR_07320), lpdA (ACMVPR_15785), lpdA (ACMVPR_20475); glycine cleavage system T protein (aminomethyltransferase): gcvT (ACMVPR_13380), ACMVPR_17815, ACMVPR_17875; glycine cleavage system H protein: gcvH (ACMVPR_13375).
- Demethylmenaquinol <=> Menaquinol. Demethylmenaquinol + S-Adenosyl-L-methionine <=> Menaquinol + S-Adenosyl-L-homocysteine (R09736, EC 2.1.1.163). Catalysed by demethylmenaquinone methyltransferase / 2-methoxy-6-polyprenyl-1,4-benzoquinol methylase: ubiE.
- L-Galactose <=> L-Galactono-1,4-lactone. L-Galactose + NAD+ <=> L-Galactono-1,4-lactone + NADH + H+ (R07675, EC 1.1.1.122). Catalysed by D-threo-aldose 1-dehydrogenase: ACMVPR_15385.
- Anthranilate <=> Anthraniloyl-CoA. ATP + Anthranilate + CoA <=> AMP + Diphosphate + Anthraniloyl-CoA (R00982, EC 6.2.1.32). Catalysed by 2-aminobenzoate-CoA ligase: ACMVPR_09890.
- Anthraniloyl-CoA <=> 2-Methylquinolin-4-ol. Anthraniloyl-CoA + 2 Malonyl-CoA <=> 2-Methylquinolin-4-ol + 3 CO2 + 3 CoA (R12049, EC 2.3.1.-). Catalysed by acyl carrier protein: ACMVPR_03120, ACMVPR_07405.
- Indoleglycerol phosphate <=> Indole. Indoleglycerol phosphate <=> Indole + D-Glyceraldehyde 3-phosphate (R02340, EC 4.2.1.20). Catalysed by tryptophan synthase alpha chain: trpA; tryptophan synthase beta chain: trpB.
- L-Methionine <=> S-Adenosyl-L-methionine. Orthophosphate + Diphosphate + S-Adenosyl-L-methionine <=> ATP + L-Methionine + H2O (R00177, EC 2.5.1.6). Catalysed by S-adenosylmethionine synthetase: metK (ACMVPR_21270).
- L-Tryptophan <=> Tryptamine. L-Tryptophan <=> Tryptamine + CO2 (R00685, EC 4.1.1.105, 4.1.1.28). Catalysed by aromatic-L-amino-acid/L-tryptophan decarboxylase: ACMVPR_12525.
- gamma-Carotene <=> 1'-Hydroxy-gamma-carotene. gamma-Carotene + H2O <=> 1'-Hydroxy-gamma-carotene (R07516, EC 4.2.1.131). Catalysed by carotenoid 1,2-hydratase: crtC.
- 1'-Hydroxy-1',2'-dihydro-beta,psi-caroten-4'-one <=> Thiothece-474. 1'-Hydroxy-1',2'-dihydro-beta,psi-caroten-4'-one + S-Adenosyl-L-methionine <=> Thiothece-474 + S-Adenosyl-L-homocysteine (R12753, EC 2.1.1.210). Catalysed by demethylspheroidene O-methyltransferase: ACMVPR_17240.
- L-Arogenate <=> L-Tyrosine. L-Arogenate + NAD+ <=> L-Tyrosine + CO2 + NADH + H+ (R00732, EC 1.3.1.43). Catalysed by cyclohexadieny/prephenate dehydrogenase: ACMVPR_16010.
- L-Arogenate <=> L-Phenylalanine. L-Arogenate <=> L-Phenylalanine + H2O + CO2 (R00691, EC 4.2.1.51, 4.2.1.91). Catalysed by cyclohexadienyl dehydratase: ACMVPR_13175; prephenate dehydratase: ACMVPR_13770.
- L-Glutamate + L-Cysteine => gamma-L-Glutamyl-L-cysteine. ATP + L-Glutamate + L-Cysteine <=> ADP + Orthophosphate + gamma-L-Glutamyl-L-cysteine (R00894, EC 6.3.2.2). Catalysed by glutamate---cysteine ligase: ACMVPR_15885.
- trans,trans-Farnesyl diphosphate <=> di-trans,poly-cis-Undecaprenyl diphosphate. trans,trans-Farnesyl diphosphate + 8 Isopentenyl diphosphate <=> di-trans,poly-cis-Undecaprenyl diphosphate + 8 Diphosphate (R06447, EC 2.5.1.31). Catalysed by undecaprenyl diphosphate synthase: ACMVPR_06740.
- trans,trans-Farnesyl diphosphate <=> all-trans-Octaprenyl diphosphate. trans,trans-Farnesyl diphosphate + 5 Isopentenyl diphosphate <=> all-trans-Octaprenyl diphosphate + 5 Diphosphate (R09248, EC 2.5.1.90). Catalysed by octaprenyl-diphosphate synthase: ACMVPR_16175.
- Acyl-carrier protein + Malonyl-CoA <=> Malonyl-[acyl-carrier protein]. Malonyl-CoA + Acyl-carrier protein <=> CoA + Malonyl-[acyl-carrier protein] (R01626, EC 2.3.1.39). Catalysed by [acyl-carrier-protein] S-malonyltransferase: fabD (ACMVPR_07415).
- Acetyl-CoA <=> Malonyl-CoA. ATP + Acetyl-CoA + HCO3- <=> ADP + Orthophosphate + Malonyl-CoA (R00742, EC 6.4.1.2). Catalysed by acetyl-CoA carboxylase, biotin carboxylase subunit: accC (ACMVPR_00325); acetyl-CoA carboxylase carboxyl transferase subunit alpha: ACMVPR_21460; acetyl-CoA carboxylase carboxyl transferase subunit beta: accD (ACMVPR_19700); acetyl-CoA carboxylase biotin carboxyl carrier protein: accB (ACMVPR_00330).
- Acetaldehyde <=> Acetate. Acetaldehyde + NAD+ + H2O <=> Acetate + NADH + H+ (R00710, EC 1.2.1.3). Catalysed by aldehyde dehydrogenase (NAD+): ACMVPR_02640, ACMVPR_15960, ACMVPR_18810, ACMVPR_19565.
- Acetate <=> Acetyl-CoA. ATP + Acetate + CoA <=> AMP + Diphosphate + Acetyl-CoA (R00235, EC 6.2.1.1). Catalysed by acetyl-CoA synthetase: acs (ACMVPR_00340), ACMVPR_04170, acs (ACMVPR_10415).
- cis-beta-D-Glucosyl-2-hydroxycinnamate <=> cis-2-Hydroxycinnamate. cis-beta-D-Glucosyl-2-hydroxycinnamate + H2O <=> cis-2-Hydroxycinnamate + D-Glucose (R04998, EC 3.2.1.21). Catalysed by beta-glucosidase: ACMVPR_06340.
- Malonyl-CoA <=> Dodecanoyl-[acyl-carrier protein]. Malonyl-CoA + Acetyl-CoA <=> Dodecanoyl-[acyl-carrier protein] (R11671). Catalysed by 3-oxoacyl-[acyl-carrier protein] reductase: ACMVPR_04390, fabG (ACMVPR_07410), ACMVPR_19560; enoyl-[acyl-carrier protein] reductase I: fabI (ACMVPR_05340), ACMVPR_21215; [acyl-carrier-protein] S-malonyltransferase: fabD.
- 4-Hydroxybenzoyl-CoA <=> 4-Hydroxybenzoate. 4-Hydroxybenzoyl-CoA + H2O <=> 4-Hydroxybenzoate + CoA (R01301, EC 3.1.2.23). Catalysed by 4-hydroxybenzoyl-CoA thioesterase: ACMVPR_05605, ACMVPR_09895.
- L-Aspartate <=> Oxaloacetate. L-Aspartate + 2-Oxoglutarate <=> Oxaloacetate + L-Glutamate (R00355, EC 2.6.1.1). Catalysed by aspartate aminotransferase: ACMVPR_21830; aspartate aminotransferase: ACMVPR_18765.
- Oxaloacetate <=> Phosphoenolpyruvate. ATP + Oxaloacetate <=> ADP + Phosphoenolpyruvate + CO2 (R00341, EC 4.1.1.49). Catalysed by phosphoenolpyruvate carboxykinase (ATP): ACMVPR_20730.
- Pyruvate <=> Phosphoenolpyruvate. ATP + Pyruvate <=> ADP + Phosphoenolpyruvate (R00200, EC 2.7.1.40). Catalysed by pyruvate kinase: pyk (ACMVPR_20835).
- Pyruvate <=> Acetyl-CoA. Pyruvate + CoA + NAD+ <=> Acetyl-CoA + CO2 + NADH + H+ (R00209, EC 1.2.1.104). Catalysed by pyruvate dehydrogenase E1 component subunit alpha: pdhA (ACMVPR_04070); pyruvate dehydrogenase E1 component subunit beta: ACMVPR_04065; pyruvate dehydrogenase E1 component: aceE (ACMVPR_15795); dihydrolipoyl dehydrogenase: lpdA; pyruvate dehydrogenase E2 component (dihydrolipoyllysine-residue acetyltransferase): ACMVPR_04055, aceF (ACMVPR_15790).
- Sinapyl alcohol <=> Syringyl lignin (R03919, EC 1.11.1.21). Catalysed by catalase-peroxidase: katG (ACMVPR_18015).
- 3,4-Dihydroxy-L-phenylalanine <=> Dopamine. 3,4-Dihydroxy-L-phenylalanine <=> Dopamine + CO2 (R02080, EC 4.1.1.28). Catalysed by aromatic-L-amino-acid/L-tryptophan decarboxylase: ACMVPR_12525.
- L-Tyrosine <=> 3-(4-Hydroxyphenyl)pyruvate. L-Tyrosine + 2-Oxoglutarate <=> 3-(4-Hydroxyphenyl)pyruvate + L-Glutamate (R00734, EC 2.6.1.1, 2.6.1.9). Catalysed by aspartate aminotransferase: ACMVPR_21830; aspartate aminotransferase: ACMVPR_18765; histidinol-phosphate aminotransferase: ACMVPR_00810, hisC.
- L-Tyrosine <=> Tyramine. L-Tyrosine <=> Tyramine + CO2 (R00736, EC 4.1.1.28). Catalysed by aromatic-L-amino-acid/L-tryptophan decarboxylase: ACMVPR_12525.
- Coniferyl alcohol <=> Guaiacyl lignin (R02596, EC 1.11.1.21). Catalysed by catalase-peroxidase: katG.
- 4-Coumaryl alcohol <=> p-Hydroxyphenyl lignin (R04007, EC 1.11.1.21). Catalysed by catalase-peroxidase: katG.
- all-trans-Neurosporene <=> Chloroxanthin. all-trans-Neurosporene + H2O <=> Chloroxanthin (R07532, EC 4.2.1.131). Catalysed by carotenoid 1,2-hydratase: crtC.
- Chloroxanthin <=> 3,4-Dihydrospheroidene. Chloroxanthin + S-Adenosyl-L-methionine <=> 3,4-Dihydrospheroidene + S-Adenosyl-L-homocysteine (R07533, EC 2.1.1.210). Catalysed by demethylspheroidene O-methyltransferase: ACMVPR_17240.
- Chloroxanthin <=> Demethylspheroidene (R07534, EC 1.3.99.27). Catalysed by 1-hydroxycarotenoid 3,4-desaturase: crtD.
- Demethylspheroidene <=> Spheroidene. Demethylspheroidene + S-Adenosyl-L-methionine <=> Spheroidene + S-Adenosyl-L-homocysteine (R07535, EC 2.1.1.210). Catalysed by demethylspheroidene O-methyltransferase: ACMVPR_17240.
- Spheroidene <=> Hydroxyspheroidene. Spheroidene + H2O <=> Hydroxyspheroidene (R07536, EC 4.2.1.131). Catalysed by carotenoid 1,2-hydratase: crtC.
- Hydroxyspheroidene <=> Hydroxyspheroidenone. Hydroxyspheroidene + 2 Oxygen + 4 Reduced ferredoxin + 4 H+ <=> Hydroxyspheroidenone + 3 H2O + 4 Oxidized ferredoxin (R07538, EC 1.14.15.9). Catalysed by spheroidene monooxygenase: crtA (ACMVPR_17275).
- Spheroidene <=> Spheroidenone. Spheroidene + 2 Oxygen + 4 Reduced ferredoxin + 4 H+ <=> Spheroidenone + 3 H2O + 4 Oxidized ferredoxin (R07537, EC 1.14.15.9). Catalysed by spheroidene monooxygenase: crtA.
- Spheroidenone <=> Hydroxyspheroidenone. Spheroidenone + H2O <=> Hydroxyspheroidenone (R07539, EC 4.2.1.131). Catalysed by carotenoid 1,2-hydratase: crtC.
- Dimethylallyl diphosphate <=> tRNA containing 6-isopentenyladenosine. Dimethylallyl diphosphate + tRNA adenine <=> Diphosphate + tRNA containing 6-isopentenyladenosine (R01122, EC 2.5.1.75). Catalysed by tRNA dimethylallyltransferase: miaA (ACMVPR_06755).
- Dimethylallyl diphosphate <=> 1-Hydroxy-2-methyl-2-butenyl 4-diphosphate. Dimethylallyl diphosphate + 2 Oxidized ferredoxin + H2O <=> 1-Hydroxy-2-methyl-2-butenyl 4-diphosphate + 2 Reduced ferredoxin + 2 H+ (R08210, EC 1.17.7.4). Catalysed by 4-hydroxy-3-methylbut-2-en-1-yl diphosphate reductase: ispH.
- Menaquinone <=> Menaquinol. Menaquinone + H+ + NADH <=> Menaquinol + NAD+ (R02964, EC 1.6.5.2). Catalysed by NAD(P)H dehydrogenase (quinone): ACMVPR_16405; NAD(P)H dehydrogenase (quinone): ACMVPR_12330; NAD(P)H dehydrogenase (quinone): ACMVPR_21600.
- Phenazine-1-carboxylate <=> 1-Hydroxyphenazine. Phenazine-1-carboxylate + NADH + Oxygen + H+ <=> 1-Hydroxyphenazine + NAD+ + CO2 + H2O (R11578, EC 1.14.13.218). Catalysed by 5-methylphenazine-1-carboxylate 1-monooxygenase: ACMVPR_10255, ACMVPR_15495.
- 2,3-Dihydroxybenzoate <=> Enterochelin. 6 ATP + 3 2,3-Dihydroxybenzoate + 3 L-Serine <=> Enterochelin + 6 AMP + 6 Diphosphate (R07644, EC 6.3.2.14). Catalysed by enterobactin synthetase component D / holo-[acyl-carrier protein] synthase: ACMVPR_18790.
- Phylloquinol <=> Phylloquinone. Phylloquinone + NADH + H+ <=> Phylloquinol + NAD+ (R03816, EC 1.6.5.2). Catalysed by NAD(P)H dehydrogenase (quinone): ACMVPR_16405; NAD(P)H dehydrogenase (quinone): ACMVPR_12330; NAD(P)H dehydrogenase (quinone): ACMVPR_21600.
- 2-Oxoglutarate <=> Succinyl-CoA. 2-Oxoglutarate + CoA + NAD+ <=> Succinyl-CoA + CO2 + NADH + H+ (R08549, EC 1.2.1.105). Catalysed by 2-oxoglutarate dehydrogenase E1 component: ACMVPR_20490; dihydrolipoyl dehydrogenase: lpdA; 2-oxoglutarate dehydrogenase E2 component (dihydrolipoamide succinyltransferase): odhB (ACMVPR_20485).
- L-Glutamate <=> 2-Oxoglutarate. 2 L-Glutamate + NADP+ <=> L-Glutamine + 2-Oxoglutarate + NADPH + H+ (R00114, EC 1.4.1.13). Catalysed by glutamate synthase (NADPH) large chain: gltB (ACMVPR_18845); glutamate synthase (NADPH) small chain: ACMVPR_18830.
- L-Glutamate <=> L-Glutamyl 5-phosphate. ATP + L-Glutamate <=> ADP + L-Glutamyl 5-phosphate (R00239, EC 2.7.2.11). Catalysed by glutamate 5-kinase: proB (ACMVPR_07000).
- L-Glutamate <=> N-Acetyl-L-glutamate. Acetyl-CoA + L-Glutamate <=> CoA + N-Acetyl-L-glutamate (R00259, EC 2.3.1.1). Catalysed by glutamate N-acetyltransferase / amino-acid N-acetyltransferase: argJ (ACMVPR_19235).
- N-Acetyl-L-glutamate <=> N-Acetyl-L-glutamate 5-phosphate. ATP + N-Acetyl-L-glutamate <=> ADP + N-Acetyl-L-glutamate 5-phosphate (R02649, EC 2.7.2.8). Catalysed by acetylglutamate kinase: argB (ACMVPR_13015).
- Uroporphyrinogen I <=> Coproporphyrinogen I. Uroporphyrinogen I <=> Coproporphyrinogen I + 4 CO2 (R04972, EC 4.1.1.37). Catalysed by uroporphyrinogen decarboxylase: hemE.
- Coproporphyrinogen III <=> Coproporphyrin III. Coproporphyrinogen III + 3 Oxygen <=> Coproporphyrin III + 3 Hydrogen peroxide (R04178, EC 1.3.3.15). Catalysed by protoporphyrinogen/coproporphyrinogen III oxidase: ACMVPR_15585.
- Protoporphyrin <=> Magnesium protoporphyrin. ATP + Protoporphyrin + Magnesium cation + H2O <=> ADP + Orthophosphate + Magnesium protoporphyrin + 2 H+ (R03877, EC 6.6.1.1). Catalysed by magnesium chelatase subunit H: ACMVPR_17130; magnesium chelatase subunit D: ACMVPR_17285; magnesium chelatase subunit I: bchI (ACMVPR_17280).
- Magnesium protoporphyrin <=> Magnesium protoporphyrin monomethyl ester. S-Adenosyl-L-methionine + Magnesium protoporphyrin <=> S-Adenosyl-L-homocysteine + Magnesium protoporphyrin monomethyl ester (R04237, EC 2.1.1.11). Catalysed by magnesium-protoporphyrin O-methyltransferase: bchM (ACMVPR_17120).
- Magnesium protoporphyrin monomethyl ester <=> 13(1)-Hydroxy-magnesium-protoporphyrin IX 13-monomethyl ester. Magnesium protoporphyrin monomethyl ester + NADPH + H+ + Oxygen <=> 13(1)-Hydroxy-magnesium-protoporphyrin IX 13-monomethyl ester + NADP+ + H2O (R06265, EC 1.14.13.81). Catalysed by magnesium-protoporphyrin IX monomethyl ester (oxidative) cyclase: acsF (ACMVPR_17090).
- 13(1)-Hydroxy-magnesium-protoporphyrin IX 13-monomethyl ester <=> 13(1)-Oxo-magnesium-protoporphyrin IX 13-monomethyl ester. 13(1)-Hydroxy-magnesium-protoporphyrin IX 13-monomethyl ester + NADPH + H+ + Oxygen <=> 13(1)-Oxo-magnesium-protoporphyrin IX 13-monomethyl ester + NADP+ + 2 H2O (R06266, EC 1.14.13.81). Catalysed by magnesium-protoporphyrin IX monomethyl ester (oxidative) cyclase: acsF.
- 13(1)-Oxo-magnesium-protoporphyrin IX 13-monomethyl ester <=> Divinylprotochlorophyllide. 13(1)-Oxo-magnesium-protoporphyrin IX 13-monomethyl ester + NADPH + H+ + Oxygen <=> Divinylprotochlorophyllide + NADP+ + 2 H2O (R06267, EC 1.14.13.81). Catalysed by magnesium-protoporphyrin IX monomethyl ester (oxidative) cyclase: acsF.
- 13(1)-Oxo-magnesium-protoporphyrin IX 13-monomethyl ester <=> Divinylprotochlorophyllide. 13(1)-Oxo-magnesium-protoporphyrin IX 13-monomethyl ester + S-Adenosyl-L-methionine <=> Divinylprotochlorophyllide + 5'-Deoxyadenosine + L-Methionine (R06270, EC 1.21.98.3). Catalysed by anaerobic magnesium-protoporphyrin IX monomethyl ester cyclase: bchE (ACMVPR_03770).
- 13(1)-Hydroxy-magnesium-protoporphyrin IX 13-monomethyl ester <=> 13(1)-Oxo-magnesium-protoporphyrin IX 13-monomethyl ester. 13(1)-Hydroxy-magnesium-protoporphyrin IX 13-monomethyl ester + S-Adenosyl-L-methionine <=> 13(1)-Oxo-magnesium-protoporphyrin IX 13-monomethyl ester + 5'-Deoxyadenosine + L-Methionine (R06269, EC 1.21.98.3). Catalysed by anaerobic magnesium-protoporphyrin IX monomethyl ester cyclase: bchE.
- Magnesium protoporphyrin monomethyl ester <=> 13(1)-Hydroxy-magnesium-protoporphyrin IX 13-monomethyl ester. Magnesium protoporphyrin monomethyl ester + S-Adenosyl-L-methionine + H2O <=> 13(1)-Hydroxy-magnesium-protoporphyrin IX 13-monomethyl ester + 5'-Deoxyadenosine + L-Methionine (R06268, EC 1.21.98.3). Catalysed by anaerobic magnesium-protoporphyrin IX monomethyl ester cyclase: bchE.
- Heme <=> Heme O. Heme + H2O + trans,trans-Farnesyl diphosphate <=> Heme O + Diphosphate (R07411, EC 2.5.1.141). Catalysed by heme o synthase: cyoE (ACMVPR_11075).
- Heme O <=> Heme A. Heme O + H2O + 2 Acceptor <=> Heme A + 2 Reduced acceptor (R07412, EC 1.17.99.9). Catalysed by heme a synthase: ctaA (ACMVPR_05990).
- Heme <=> Biliverdin-IX-delta. Heme + 3 Reduced acceptor + 3 Oxygen <=> Biliverdin-IX-delta + CO + Fe2+ + 3 Acceptor + 3 H2O (R11816, EC 1.14.99.58). Catalysed by heme oxygenase (biliverdin-IX-beta and delta-forming): ACMVPR_12115.
- 3-Phospho-D-glycerate <=> 3-Phospho-D-glyceroyl phosphate. ATP + 3-Phospho-D-glycerate <=> ADP + 3-Phospho-D-glyceroyl phosphate (R01512, EC 2.7.2.3). Catalysed by phosphoglycerate kinase: ACMVPR_04085.
- 3-Phospho-D-glycerate <=> 3-Phosphonooxypyruvate. 3-Phospho-D-glycerate + NAD+ <=> 3-Phosphonooxypyruvate + NADH + H+ (R01513, EC 1.1.1.95). Catalysed by D-3-phosphoglycerate dehydrogenase / 2-oxoglutarate reductase: ACMVPR_09595, ACMVPR_11610, ACMVPR_15405, serA (ACMVPR_18720).
- L-Serine <=> Pyruvate. L-Serine <=> Pyruvate + Ammonia (R00220, EC 4.3.1.17, 4.3.1.19). Catalysed by L-serine dehydratase: ACMVPR_02090; threonine dehydratase: ACMVPR_12255, ilvA (ACMVPR_17435).
- L-Serine <=> O-Phospho-L-serine. O-Phospho-L-serine + H2O <=> L-Serine + Orthophosphate (R00582, EC 3.1.3.3). Catalysed by phosphoserine phosphatase: serB (ACMVPR_18710).
- O-Phospho-L-serine <=> 3-Phosphonooxypyruvate. O-Phospho-L-serine + 2-Oxoglutarate <=> 3-Phosphonooxypyruvate + L-Glutamate (R04173, EC 2.6.1.52). Catalysed by phosphoserine aminotransferase: ACMVPR_18715.
- L-Cystathionine <=> L-Homocysteine. L-Cystathionine + H2O <=> L-Homocysteine + Ammonia + Pyruvate (R01286, EC 4.4.1.13). Catalysed by cysteine-S-conjugate beta-lyase: ACMVPR_19915.
- L-Homocysteine <=> L-Methionine. 5-Methyltetrahydrofolate + L-Homocysteine <=> Tetrahydrofolate + L-Methionine (R00946, EC 2.1.1.13). Catalysed by 5-methyltetrahydrofolate--homocysteine methyltransferase: ACMVPR_05410, bmt (ACMVPR_07535).
- 2-(2'-Methylthio)ethylmalic acid <=> 3-(2'-Methylthio)ethylmalic acid (R08620, EC 4.2.1.170). Catalysed by 3-isopropylmalate/(R)-2-methylmalate dehydratase large subunit: leuC.
- 2-Oxo-5-methylthiopentanoic acid <=> Homomethionine. 2-Oxo-5-methylthiopentanoic acid + L-Amino acid <=> Homomethionine + 2-Oxo acid (R08622, EC 2.6.1.-). Catalysed by branched-chain amino acid aminotransferase: ACMVPR_09815, ACMVPR_12565, ACMVPR_14090, ACMVPR_14540.
- L-Homocysteine <=> L-Methionine. 5-Methyltetrahydropteroyltri-L-glutamate + L-Homocysteine <=> Tetrahydropteroyltri-L-glutamate + L-Methionine (R04405, EC 2.1.1.14). Catalysed by 5-methyltetrahydropteroyltriglutamate--homocysteine methyltransferase: ACMVPR_01450.
- D-Glycerate <=> 2-Phospho-D-glycerate. D-Glycerate + ATP <=> 2-Phospho-D-glycerate + ADP (R08572, EC 2.7.1.165). Catalysed by glycerate 2-kinase: ACMVPR_01860.
- 2-Phospho-D-glycerate <=> Phosphoenolpyruvate. 2-Phospho-D-glycerate <=> Phosphoenolpyruvate + H2O (R00658, EC 4.2.1.11). Catalysed by enolase 1/2/3: eno (ACMVPR_07710).
- 2-Phospho-D-glycerate <=> 3-Phospho-D-glycerate (R01518, EC 5.4.2.12). Catalysed by 2,3-bisphosphoglycerate-independent phosphoglycerate mutase: gpmI (ACMVPR_16440).
- Ammonia <=> Carbamoyl phosphate. ATP + Ammonia + HCO3- <=> ADP + Carbamoyl phosphate + H2O (R00150, EC 2.7.2.2). Catalysed by carbamate kinase: arcC (ACMVPR_08195).
- Ammonia <=> L-Glutamine. L-Glutamine + H2O <=> L-Glutamate + Ammonia (R00256, EC 3.5.1.2, 6.3.5.5). Catalysed by carbamoyl-phosphate synthase large subunit: carB; carbamoyl-phosphate synthase small subunit: carA; phosphoribosylformylglycinamidine synthase subunit PurQ / glutaminase: purQ (ACMVPR_06930).
- L-Proline <=> (S)-1-Pyrroline-5-carboxylate. L-Proline + NAD+ <=> (S)-1-Pyrroline-5-carboxylate + NADH + H+ (R01248, EC 1.5.1.2). Catalysed by pyrroline-5-carboxylate reductase: proC (ACMVPR_20280).
- L-Proline <=> (S)-1-Pyrroline-5-carboxylate. L-Proline + NADP+ <=> (S)-1-Pyrroline-5-carboxylate + NADPH + H+ (R01251, EC 1.5.1.2). Catalysed by pyrroline-5-carboxylate reductase: proC.
- L-Proline <=> (S)-1-Pyrroline-5-carboxylate. L-Proline + Quinone <=> (S)-1-Pyrroline-5-carboxylate + Hydroquinone (R01253, EC 1.5.5.2). Catalysed by RHH-type transcriptional regulator, proline utilization regulon repressor / proline dehydrogenase / delta 1-pyrroline-5-carboxylate dehydrogenase: putA (ACMVPR_13290).
- ATP + Glycerol <=> ADP + sn-Glycerol 3-phosphate (R00847, EC 2.7.1.30). Catalysed by glycerol kinase: glpK (ACMVPR_03750), ACMVPR_09080.
- Links D-Glyceraldehyde and D-Glycerate. D-Glyceraldehyde + NAD+ + H2O <=> D-Glycerate + NADH + H+ (R01752, EC 1.2.1.3). Catalysed by aldehyde dehydrogenase (NAD+): ACMVPR_02640, ACMVPR_15960, ACMVPR_18810, ACMVPR_19565.
- CDP-diacylglycerol <=> Phosphatidylserine. CDP-diacylglycerol + L-Serine <=> CMP + Phosphatidylserine (R01800, EC 2.7.8.8). Catalysed by CDP-diacylglycerol---serine O-phosphatidyltransferase: pssA (ACMVPR_14705).
- Phosphatidylserine <=> Phosphatidylethanolamine. Phosphatidylserine <=> Phosphatidylethanolamine + CO2 (R02055, EC 4.1.1.65). Catalysed by phosphatidylserine decarboxylase: ACMVPR_14700.
- Phosphatidate <=> CDP-diacylglycerol. CTP + Phosphatidate <=> Diphosphate + CDP-diacylglycerol (R01799, EC 2.7.7.41). Catalysed by phosphatidate cytidylyltransferase: ACMVPR_06735.
- CDP-diacylglycerol <=> Phosphatidylcholine. CDP-diacylglycerol + Choline <=> CMP + Phosphatidylcholine (R05794, EC 2.7.8.24). Catalysed by phosphatidylcholine synthase: ACMVPR_20360.
- Phosphatidate <=> 1-Acyl-sn-glycerol 3-phosphate. Phosphatidate + CoA <=> 1-Acyl-sn-glycerol 3-phosphate + Acyl-CoA (R02241, EC 2.3.1.51). Catalysed by 1-acyl-sn-glycerol-3-phosphate acyltransferase: ACMVPR_20460.
- 1,2-Diacyl-sn-glycerol <=> Phosphatidate. ATP + 1,2-Diacyl-sn-glycerol <=> ADP + Phosphatidate (R02240, EC 2.7.1.107). Catalysed by diacylglycerol kinase (ATP): ACMVPR_20320.
- ADP <=> ATP. ATP + NDP <=> ADP + Nucleoside triphosphate (R00331, EC 2.7.4.6). Catalysed by nucleoside-diphosphate kinase: ndk (ACMVPR_04870).
- L-Glutamate 5-semialdehyde <=> L-Glutamyl 5-phosphate. L-Glutamate 5-semialdehyde + Orthophosphate + NADP+ <=> L-Glutamyl 5-phosphate + NADPH + H+ (R03313, EC 1.2.1.41). Catalysed by glutamate-5-semialdehyde dehydrogenase: ACMVPR_06995.
